KBase model GCF_000011365.1: Pentose phosphate pathway
Organism: Bradyrhizobium diazoefficiens USDA 110
18 reactions and 32 genes.
The model file names no subsystems; reactions are grouped by the subsystem or pathway that their identifiers have in BiGG, VMH, KEGG or MetaCyc, so a group may be only a fragment of its pathway.

1. beta-D-Glucose:NAD+ 1-oxoreductase, EC 1.1.1.118, 1.1.1.47
   NAD + beta-D-Glucose <=> NADH + H+ + Gluconolactone  (cytosol)
   Genes: bll7185
   KEGG R01520

2. beta-D-Glucose:NADP+ 1-oxoreductase, EC 1.1.1.119, 1.1.1.47
   NADP + beta-D-Glucose <=> NADPH + H+ + Gluconolactone  (cytosol)
   Genes: bll7185
   KEGG R01521

3. D-Glucono-1,5-lactone lactonohydrolase, EC 3.1.1.17
   H2O + Gluconolactone => H+ + GLCN  (cytosol)
   Genes: blr2277 and blr2233 and bll2956 and bll3369 and blr6437 and bll2817
   KEGG R01519

4. D-gluconate hydro-lyase (2-dehydro-3-deoxy-D-gluconate-forming), EC 4.2.1.140, 4.2.1.39
   GLCN => H2O + 2-keto-3-deoxygluconate  (cytosol)
   Genes: blr5276 and blr6699
   KEGG R01538

5. ATP:2-dehydro-3-deoxy-D-gluconate 6-phosphotransferase, EC 2.7.1.178, 2.7.1.45
   ATP + 2-keto-3-deoxygluconate <=> ADP + H+ + 2-Keto-3-deoxy-6-phosphogluconate  (cytosol)
   Genes: blr3922
   KEGG R01541

6. 2-dehydro-3-deoxy-D-gluconate-6-phosphate D-glyceraldehyde-3-phosphate-lyase, EC 4.1.2.-, 4.1.2.14
   2-Keto-3-deoxy-6-phosphogluconate <=> Pyruvate + Glyceraldehyde3-phosphate  (cytosol)
   Genes: blr3923
   KEGG R05605

7. sedoheptulose-7-phosphate:D-glyceraldehyde-3-phosphate glyceronetransferase, EC 2.2.1.2
   Glyceraldehyde3-phosphate + Sedoheptulose7-phosphate <=> D-fructose-6-phosphate + D-Erythrose4-phosphate  (cytosol)
   Genes: blr6758
   KEGG R08575

8. Sedoheptulose-7-phosphate:D-glyceraldehyde-3-phosphate glycolaldehyde transferase, EC 2.2.1.1
   Glyceraldehyde3-phosphate + Sedoheptulose7-phosphate <=> ribose-5-phosphate + D-Xylulose5-phosphate  (cytosol)
   Genes: (blr2583 and bll1524) or (blr5427 and blr2169) or (blr5426 and blr2168)
   KEGG R01641

9. D-ribose-5-phosphate aldose-ketose-isomerase, EC 5.3.1.6
   ribose-5-phosphate <=> D-Ribulose5-phosphate  (cytosol)
   Genes: blr3755
   KEGG R01056

10. D-Ribulose-5-phosphate 3-epimerase, EC 5.1.3.1
   D-Ribulose5-phosphate <=> D-Xylulose5-phosphate  (cytosol)
   Genes: blr5680 and blr2588
   KEGG R01529

11. D-Xylulose 5-phosphate D-glyceraldehyde-3-phosphate-lyase (adding phosphate; acetyl-phosphate-forming), EC 4.1.2.22, 4.1.2.9
   Phosphate + D-Xylulose5-phosphate => H2O + Glyceraldehyde3-phosphate + Acetylphosphate  (cytosol)
   Genes: bll2518
   KEGG R01621

12. ATP:D-ribose 5-phosphotransferase, EC 2.7.1.15
   ATP + D-Ribose <=> ADP + H+ + ribose-5-phosphate  (cytosol)
   Genes: blr1892 and bll6351 and blr8124 and bll2832
   KEGG R01051

13. ATP:D-ribose-5-phosphate diphosphotransferase, EC 2.7.6.1
   ATP + ribose-5-phosphate <=> AMP + H+ + PRPP  (cytosol)
   Genes: blr7448 and bll3116
   KEGG R01049

14. ATP:D-Gluconate 6-phosphotransferase, EC 2.7.1.12
   ATP + GLCN <=> ADP + H+ + 6-Phospho-D-gluconate  (cytosol)
   Genes: blr6762
   KEGG R01737

15. 6-Phospho-D-gluconate:NADP+ 2-oxidoreductase (decarboxylating), EC 1.1.1.351, 1.1.1.44
   NADP + 6-Phospho-D-gluconate => NADPH + CO2 + D-Ribulose5-phosphate  (cytosol)
   Genes: blr6759
   KEGG R01528

16. Deoxyribokinase, EC 2.7.1.15
   ADP + H+ + deoxyribose-5-phosphate <=> ATP + Thyminose  (cytosol)
   Genes: blr1892 and bll6351 and blr8124 and bll2832
   KEGG R02750

17. beta-D-Glucose-6-phosphate:NADP+ 1-oxoreductase, EC 1.1.1.49
   NADP + beta-D-Glucose 6-phosphate <=> NADPH + H+ + 6-phospho-D-glucono-1-5-lactone  (cytosol)
   Genes: blr6760
   KEGG R02736

18. 6-Phospho-D-glucono-1,5-lactone lactonohydrolase, EC 3.1.1.31
   H2O + 6-phospho-D-glucono-1-5-lactone => H+ + 6-Phospho-D-gluconate  (cytosol)
   Genes: blr6761
   KEGG R02035

Genes: blr5276, blr6699, bll7185, blr3923, blr3755, blr1892, bll6351, blr8124, bll2832, blr3922, blr5680, blr2588, blr6761, blr6758, blr7448, bll3116, blr6759, bll2518, blr2583, bll1524, blr5427, blr2169, blr5426, blr2168, blr6762, blr6760, blr2277, blr2233, bll2956, bll3369, blr6437, bll2817